MD1_refined (SystemsBioinformatics/pub-data), a genome-scale metabolic model of Pseudomonas putida KT2440: subsystems with one or two reactions

Thiamine Metabolism
1. 4-amino-2-methyl-5-phosphomethylpyrimidine synthetase (AMPMS2)
   5-amino-1-(5-phospho-D-ribosyl)imidazole + H2O + NAD+ => 4-Amino-2-methyl-5-phosphomethylpyrimidine + 2 Formate + 3 H+ + NADH  (cytosol)
   Genes: PP_4922
2. Hydroxymethylpyrimidine kinase (ATP) (HMPK1), EC 2.7.1.49
   4-Amino-5-hydroxymethyl-2-methylpyrimidine + ATP => 4-Amino-2-methyl-5-phosphomethylpyrimidine + ADP + H+  (cytosol)
   Genes: PP_4782

Other
1. Catalase (CAT), EC 1.11.1.21, 1.11.1.6
   2 Hydrogen peroxide => 2 H2O + O2  (cytosol)
   Genes: PP_0115 or PP_2887 or PP_0481

Methane Metabolism
1. FALDDH
   2 Formaldehyde + 2 Ferrocytochrome c + O2 => 2 Cytochrome c + 2 Formate + 4 H+  (cytosol)
   Genes: PP_2674
2. Formate dehydrogenase (FDH), EC 1.2.1.2
   Formate + NAD+ => CO2 + NADH  (cytosol)
   Genes: (PP_2183 and PP_2186 and PP_2185 and PP_2184) or (PP_0492 and PP_0491 and PP_0490)

Fructose Metabolism
1. D-fructose transport via PEP:Pyr PTS (FRUpts)
   D-Fructose [extracellular space] + Phosphoenolpyruvate [cytosol] => D-Fructose 1-phosphate [cytosol] + Pyruvate [cytosol]
   Genes: PP_0793 and PP_0795
2. Fructose-1-phosphate kinase (FRUK), EC 2.7.1.56
   ATP + D-Fructose 1-phosphate <=> ADP + D-Fructose 1,6-bisphosphate + H+  (cytosol)
   Genes: PP_0794

Gallic acid Metabolism
1. Gallic acid dioxygenase (GADOX), EC 1.13.11.57, 1.13.11.8
   Gallic acid + O2 => 2 H+ + 4-oxalomesaconate (keto form)  (cytosol)
   Genes: PP_2518

Purine metabolism
1. Glutamine phosphoribosyldiphosphate amidotransferase (GLUPRT), EC 2.4.2.14
   L-Glutamine + H2O + 5-Phospho-alpha-D-ribose 1-diphosphate => L-Glutamate + Diphosphate + 5-Phospho-beta-D-ribosylamine  (cytosol)
   Genes: PP_2000

Glutathione Metabolism
1. Glutathione peridoxase (GTHPi), EC 1.11.1.9
   2 Reduced glutathione + Hydrogen peroxide <=> Oxidized glutathione + 2 H2O  (cytosol)
   Genes: PP_0777 or PP_1874 or PP_1686

Pyruvate Met
1. L-Lactate dehydrogenase (ubiquinone) (L_LACD2), EC 1.1.2.3
   L-Lactate + Ubiquinone-8 => Pyruvate + Ubiquinol-8  (cytosol)
   Genes: PP_4736
2. D-lactate dehydrogenase (LDH_D), EC 1.1.1.28
   D-Lactate + NAD+ <=> H+ + NADH + Pyruvate  (cytosol)
   Genes: PP_1649

others
1. NADPH Quinone Reductase (Ubiquinone-8) (NADPHQR2)
   H+ + NADPH + Ubiquinone-8 => NADP+ + Ubiquinol-8  (cytosol)
   Genes: PP_3606 or PP_0072

Glycine and Serine Metabolism
1. L-allo-Threonine Aldolase (THRA2)
   L-Allo-threonine <=> Acetaldehyde + Glycine  (cytosol)
   Genes: PP_0321

Glutamate metabolism
1. UDP-N-acetylmuramoyl-L-alanine synthetase (UAMAS), EC 6.3.2.8
   L-Alanine + ATP + UDP-N-acetylmuramate => ADP + H+ + Phosphate + UDP-N-acetylmuramoyl-L-alanine  (cytosol)
   Genes: PP_1338